Pathway: Homologous recombination - Roseovarius sp. THAF27
KEGG pathway roh03440
Organism: Roseovarius sp. THAF27 (Prokaryotes > Bacteria > Alphaproteobacteria > Roseovarius)
Derived from the reference map by orthology, which does not show that the pathway is active here.
Class: Genetic Information Processing > Replication and repair

[Genes]
  pnp (FIU89_19455): Polyribonucleotide nucleotidyltransferase [K00962; EC 2.7.7.8]
  ruvC (FIU89_04195): crossover junction endodeoxyribonuclease RuvC [K01159; EC 3.1.21.10]
  dnaB (FIU89_11865): Replicative DNA helicase [K02314; EC 5.6.2.3]
  dnaG (FIU89_14570): DNA primase [K02316; EC 2.7.7.101]
  polA (FIU89_00635): DNA polymerase I [K02335; EC 2.7.7.7]
  dnaE1 (FIU89_05525): DNA polymerase III subunit alpha [K02337; EC 2.7.7.7]
  dnaN (FIU89_00010): DNA polymerase III subunit beta [K02338; EC 2.7.7.7]
  FIU89_08565: DNA polymerase III subunit chi [K02339; EC 2.7.7.7]
  FIU89_16495: DNA polymerase III subunit delta [K02340; EC 2.7.7.7]
  dnaX2 (FIU89_13500): DNA polymerase III subunit tau [K02341; EC 2.7.7.7]
  polC (FIU89_07355): DNA polymerase III PolC-type [K02342; EC 2.7.7.7]
  dnaQ (FIU89_20355): DNA polymerase III subunit epsilon [K02342; EC 2.7.7.7]
  dnaX1 (FIU89_02070): DNA polymerase III subunit tau [K02343; EC 2.7.7.7]
  ssb (FIU89_09665): Single-stranded DNA-binding protein [K03111]
  ruvA (FIU89_04200): holliday junction DNA helicase RuvA [K03550]
  ruvB (FIU89_04205): holliday junction DNA helicase RuvB [K03551; EC 5.6.2.4]
  recO (FIU89_16875): DNA repair protein RecO (recombination protein O) [K03584]
  recF (FIU89_00015): DNA replication and repair protein RecF [K03629]
  recN (FIU89_12495): DNA repair protein RecN (Recombination protein N) [K03631]
  recQ2 (FIU89_19580): ATP-dependent DNA helicase RecQ [K03654; EC 5.6.2.4]
  recG (FIU89_09850): ATP-dependent DNA helicase RecG [K03655; EC 5.6.2.4]
  uvrD (FIU89_06630): ATP-dependent DNA helicase UvrD/PcrA/SRS2 [K03657; EC 5.6.2.4]
  priA (FIU89_04165): primosomal protein N' (replication factor Y) (superfamily II helicase) [K04066; EC 5.6.2.4]
  recR (FIU89_01980): recombination protein RecR [K06187]
  recJ (FIU89_14655): single-stranded-DNA-specific exonuclease [K07462; EC 3.1.-.-]
  addA (FIU89_20290): ATP-dependent helicase/nuclease subunit A [K16898; EC 5.6.2.4, 3.1.-.-]
